D-Glutamine and D-glutamate metabolism in an organism or community that the file does not name
Subsystem of allOutput (diCenzo-GC/S_meliloti_pSymA_swapping), a genome-scale metabolic model of an organism or community that the file does not name. It holds 3 reactions and 3 genes.
The model file names no subsystems; reactions are grouped by the subsystem or pathway that their identifiers have in BiGG, VMH, KEGG or MetaCyc, so a group may be only a fragment of its pathway.

reaction | equation | compartment | EC | gene rule | PMID
L-Glutamate racemase | L-Glutamate <-> D-Glutamate | cytosol | 5.1.1.3 | smc00483 or (smc00483) | -
UDP-N-acetylmuramoyl-L-alanine:D-glutamate ligase(ADP-forming) | ATP + D-Glutamate + UDP-N-acetylmuramoyl-L-alanine -> H+ + Phosphate + ADP + UDP-N-acetylmuramoyl-L-alanyl-D-glutamate | cytosol | 6.3.2.9 | smc01864 or (smc01864) | -
UDP-N-acetylmuramate:L-alanine ligase (ADP-forming) | ATP + L-Alanine + UDP-MurNAc -> H+ + Phosphate + ADP + UDP-N-acetylmuramoyl-L-alanine | cytosol | 6.3.2.8 | smc01867 or (smc01867) | -

Genes: smc00483, smc01864, smc01867